R_gnavus (DriesClose/Validation-PaRMMoSaHN): glycine betaine degradation I
Organism: an organism or community that the file does not name
6 reactions and 4 genes.

1. Trimethylaminoacetate:L-homosysteine S-methyltransferase, EC 2.1.1.5
   Homocysteine + BET → L-Methionine + Dimethylglycine  (cytosol)
   Genes: BPNJPA_06765
   KEGG R02821; MetaNetX MNXR96250

2. L-serine ammonia-lyase, EC 4.3.1.19, 4.2.1.16
   L-Serine → Pyruvate + NH3  (cytosol)
   Genes: BPNJPA_06805 and BPNJPA_06810
   KEGG R00220, R00223; MetaNetX MNXR104339

3. L-Serine hydro-lyase (deaminating), EC 4.3.1.17, 4.2.1.13
   L-Serine ⇌ H2O + Dehydroalanine  (cytosol)
   Genes: BPNJPA_06805 and BPNJPA_06810
   KEGG R00590; MetaNetX MNXR104344

4. 2-Aminoacrylate aminohydrolase, EC 4.3.1.17, 4.2.1.13
   H2O + Dehydroalanine → Pyruvate + NH3  (cytosol)
   Genes: BPNJPA_06805 and BPNJPA_06810
   KEGG R08698; MetaNetX MNXR94778

5. 5,10-Methylenetetrahydrofolate:glycine hydroxymethyltransferase, EC 2.1.2.1
   H2O + Glycine + 5-10-Methylenetetrahydrofolate ⇌ L-Serine + Tetrahydrofolate  (cytosol)
   Genes: BPNJPA_09580
   KEGG R00945; MetaNetX MNXR100142

6. 5,10-methylenetetrahydromethanopterin:glycine hydroxymethyltransferase, EC 2.1.2.1
   L-Serine + H4MPT → H2O + Glycine + 5,10-Methylenetetrahydromethanopterin  (cytosol)
   Genes: BPNJPA_09580 Closed in the default model.